One subsystem of AGORA2 Streptococcus agalactiae CJB111, a genome-scale metabolic model of Streptococcus agalactiae CJB111, version 2.01: 12 reactions and 6 genes.

1. acetolactate synthase, EC 2.2.1.6
   H+ + 2 Pyruvate → (S)-2-Acetolactate + CO2  (cytosol)
   Genes: alsS
   MetaNetX MNXR68259

2. pyruvatethiamin diphosphate acetaldehydetransferase, EC 2.2.1.6
   H+ + Pyruvate + Thiamine diphosphate → CO2 + Hydroxy ethyl Thiamin diphosphate  (cytosol)
   Genes: SAM_RS07350 or alsS
   MetaNetX MNXR73600

3. 3 hydroxyisobutyrate dehydrogenase, EC 1.1.1.31
   3-hydroxy-2-methylpropanoate + NAD+ → 2-methyl-3-oxopropanoate + H+ + NADH  (cytosol)
   Genes: SAM_RS04395
   MetaNetX MNXR2960

4. Isoleucine Transaminase, EC 2.6.1.42
   2-Oxoglutarate + L-isoleucine ⇌ 3-methyl-2-oxopentanoate + L-glutamate  (cytosol)
   Genes: 342617.4.1722_18.peg
   Rhea 24804; KEGG R02199; MetaNetX MNXR96228

5. 2-oxoisovalerate dehydrogenase (acylating; 3-methyl-2-oxopentanoate), EC 1.2.1.25
   3-methyl-2-oxopentanoate + CoA + NAD+ → 2-methylbutanoyl-CoA(4-) + CO2 + NADH  (cytosol)
   MetaNetX MNXR79602

6. Leucine Transaminase, EC 2.6.1.42, 2.6.1.6, 2.6.1.67
   2-Oxoglutarate + L-leucine ⇌ 4-methyl-2-oxopentanoate + L-glutamate  (cytosol)
   Genes: 342617.4.1722_18.peg
   Rhea 18324; KEGG R01090; MetaNetX MNXR96229

7. 2-oxoisovalerate dehydrogenase (acylating; 4-methyl-2-oxopentaoate), EC 1.2.1.25
   4-methyl-2-oxopentanoate + CoA + NAD+ ⇌ CO2 + Isovaleryl-CoA + NADH  (cytosol)
   MetaNetX MNXR3955

8. Valine Transaminase, EC 2.6.1.42, 2.6.1.6
   2-Oxoglutarate + L-valine ⇌ 3-methyl-2-oxobutanoate + L-glutamate  (cytosol)
   Genes: 342617.4.1722_18.peg
   KEGG R01214; MetaNetX MNXR96230

9. ketol-acid reductoisomerase (2-Acetolactate), EC 1.1.1.86
   (S)-2-Aceto-2-hydroxybutanoate + H+ + NADPH ⇌ (R)-2,3-Dihydroxy-3-methylpentanoate + NADP+  (cytosol)

10. Dihydroxy-acid dehydratase (2,3-dihydroxy-3-methylpentanoate), EC 4.2.1.9
   (R)-2,3-Dihydroxy-3-methylpentanoate → 3-methyl-2-oxopentanoate + H2O  (cytosol)
   MetaNetX MNXR79704

11. 2-Methylacetyl-CoA thiolase, EC 2.3.1.16
   2-methylacetoacetyl-CoA(4-) + CoA → Acetyl-CoA + Propanoyl-CoA  (cytosol)
   Genes: SAM_RS08675
   MetaNetX MNXR342

12. (2R,3S)-2-methylmalyl-CoA hydro-lyase (2-methylfumaryl-CoA-forming)
   L-erythro-3-Methylmalyl-CoA ⇌ H2O + H+ + Mesaconyl-CoA  (cytosol)
   Genes: WP_000667365.1

Genes: alsS, SAM_RS07350, SAM_RS04395, 342617.4.1722_18.peg, SAM_RS08675, WP_000667365.1

Subsystem: Valine, leucine, and isoleucine metabolism